One subsystem of KBase model GCF_000017105.1, a genome-scale metabolic model of Coxiella burnetii Dugway 5J108-111: 22 reactions and 16 genes.
The model file names no subsystems; reactions are grouped by the subsystem or pathway that their identifiers have in BiGG, VMH, KEGG or MetaCyc, so a group may be only a fragment of its pathway.

- H2O [cytosol] + ATP [cytosol] + L-methionine R-oxide [extracellular space] => ADP [cytosol] + Phosphate [cytosol] + H+ [cytosol] + L-methionine R-oxide [cytosol]. L-methionine R-oxide transport via ABC system, encoded by CBUD_RS09950 and CBUD_RS09945.
- H2O [cytosol] + ATP [cytosol] + Pb [cytosol] => ADP [cytosol] + Phosphate [cytosol] + H+ [cytosol] + Pb [extracellular space]. Lead (Pb+2) ABC transporter, encoded by CBUD_RS02415.
- PPi [cytosol] + H+ [cytosol] => PPi [extracellular space] + H+ [extracellular space]. phosphate ABC transporter permease protein, encoded by CBUD_RS00675.
- 0.5 O2 [cytosol] + 2.5 H+ [cytosol] + Ubiquinol-8 [cytosol] => H2O [cytosol] + 2.5 H+ [extracellular space] + Ubiquinone-8 [cytosol]. cytochrome oxidase bo3 (ubiquinol-8: 2.5 protons), encoded by CBUD_RS05005 or CBUD_RS05015 or CBUD_RS05010 or (CBUD_RS05415 and CBUD_RS09380 and CBUD_RS09375 and CBUD_RS05420) or CBUD_RS02975.
- H2O [cytosol] + ATP [cytosol] + Mg [extracellular space] => ADP [cytosol] + Phosphate [cytosol] + H+ [cytosol] + Mg [cytosol]. Mg2+-importing ATPase (EC 3.6.3.2, 7.2.2.m), no gene assigned.
- Phosphate [extracellular space] + H+ [extracellular space] <=> Phosphate [cytosol] + H+ [cytosol]. Inorganic phosphate transporter (EC 2.A.20.-.-), encoded by CBUD_RS00675.
- Zn2+ [cytosol] + H+ [extracellular space] + K+ [extracellular space] <=> Zn2+ [extracellular space] + H+ [cytosol] + K+ [cytosol]. ZN2t4, encoded by CBUD_RS08650.
- H+ [cytosol] + Na+ [extracellular space] <=> H+ [extracellular space] + Na+ [cytosol]. Proton sodium antiport, encoded by CBUD_RS06745 or CBUD_RS06745.
- H2O [cytosol] + ATP [cytosol] + L-Methionine S-oxide [extracellular space] => ADP [cytosol] + Phosphate [cytosol] + H+ [cytosol] + L-Methionine S-oxide [cytosol]. L-methionine S-oxide transport via ABC system, encoded by CBUD_RS09950 and CBUD_RS09945.
- H+ [extracellular space] + K+ [extracellular space] + Cd2+ [cytosol] <=> H+ [cytosol] + K+ [cytosol] + Cd2+ [extracellular space]. cadminum transport out via antiport, encoded by CBUD_RS08650.
- 0.5 O2 [cytosol] + 6 H+ [cytosol] + 2 Cytochrome c2+ [cytosol] <=> H2O [cytosol] + 4 H+ [extracellular space] + 2 Cytochrome c3+ [cytosol]. cytochrome-c oxidase (H+/e- = 2) (EC 1.9.3.1), encoded by CBUD_RS05260.
- O2 [extracellular space] <=> O2 [cytosol]. O2 transport via diffusion, no gene assigned.
- H+ [extracellular space] + L-Inositol [extracellular space] <=> H+ [cytosol] + L-Inositol [cytosol]. Myo-inositol transporter 1, encoded by CBUD_RS08670.
- CO2 [extracellular space] <=> CO2 [cytosol]. CO2 transporter via diffusion, no gene assigned.
- NH3 [extracellular space] => NH3 [cytosol]. Ammonia transport via diffusion, no gene assigned.
- 4-Hydroxy-benzylalcohol [cytosol] => 4-Hydroxy-benzylalcohol [extracellular space]. transport of 4-hydroxybenzyl alcohol [extraorganism-cytosol](passive), no gene assigned.
- Cl- [extracellular space] => Cl- [cytosol]. chlorideion transport out via diffusion, no gene assigned.
- Co2+ [extracellular space] => Co2+ [cytosol]. cobalt transport in/out via permease (no H+), no gene assigned.
- Sulfate [extracellular space] + H+ [extracellular space] => Sulfate [cytosol] + H+ [cytosol]. sulfate transport in via proton symport (EC 2.A.53.-.-), no gene assigned.
- Glycolaldehyde [cytosol] => Glycolaldehyde [extracellular space]. Glycoaldehydye reversible transport, no gene assigned.
- H2O [cytosol] + ATP [cytosol] + Cu2+ [extracellular space] => ADP [cytosol] + Phosphate [cytosol] + Cu2+ [cytosol] + H+ [cytosol]. Copper transport via ABC system, encoded by CBUD_RS02415.
- H2O [cytosol] + ATP [cytosol] + Cu2+ [cytosol] => ADP [cytosol] + Phosphate [cytosol] + Cu2+ [extracellular space] + H+ [cytosol]. Copper-transporting ATPase (EC 3.6.3.-, 3.6.3.4, 3.A.3.-.-), encoded by CBUD_RS02415.

Genes: CBUD_RS09950, CBUD_RS09945, CBUD_RS02415, CBUD_RS00675, CBUD_RS05005, CBUD_RS05015, CBUD_RS05010, CBUD_RS05415, CBUD_RS09380, CBUD_RS09375, CBUD_RS05420, CBUD_RS02975, CBUD_RS08650, CBUD_RS06745, CBUD_RS05260, CBUD_RS08670

Subsystem: Transport